# Degradation of aromatic compounds - Enterococcus avium
KEGG pathway eav01220
Organism: Enterococcus avium (Prokaryotes > Bacteria > Bacilli > Enterococcus)
Genes are placed on KEGG's reference pathway by orthology. The organism may not use every step.
Class: Pathway map

[Reactions]
  Catechol => 2-Hydroxymuconate semialdehyde. Catechol + Oxygen <=> 2-Hydroxymuconate semialdehyde (R00816, EC 1.13.11.2). Catalysed by catechol 2,3-dioxygenase: EH197_19555, EH197_22985.
  2-Hydroxymuconate <=> gamma-Oxalocrotonate (R03966, EC 5.3.2.6). Catalysed by 4-oxalocrotonate tautomerase: EH197_09480, EH197_18505.
  Acetaldehyde => Acetyl-CoA. Acetaldehyde + CoA + NAD+ <=> Acetyl-CoA + NADH + H+ (R00228, EC 1.2.1.10). Catalysed by acetaldehyde dehydrogenase / alcohol dehydrogenase: EH197_08365.
  4-Methylcatechol => 2-Hydroxy-5-methyl-cis,cis-muconic semialdehyde. 4-Methylcatechol + Oxygen <=> 2-Hydroxy-5-methyl-cis,cis-muconic semialdehyde (R05295, EC 1.13.11.2). Catalysed by catechol 2,3-dioxygenase: EH197_19555, EH197_22985.
  2-Hydroxy-5-methyl-cis,cis-muconate <=> 2-Oxo-5-methyl-cis-muconate (R05389, EC 5.3.2.6). Catalysed by 4-oxalocrotonate tautomerase: EH197_09480, EH197_18505.
  4-Methylbenzyl alcohol => p-Tolualdehyde. 4-Methylbenzyl alcohol + NAD+ <=> p-Tolualdehyde + NADH + H+ (R05282, EC 1.1.1.90). Catalysed by aryl-alcohol dehydrogenase: EH197_01780.
  2-Methylbenzyl alcohol => 2-Methylbenzaldehyde. 2-Methylbenzyl alcohol + NAD+ <=> 2-Methylbenzaldehyde + NADH + H+ (R05348, EC 1.1.1.90). Catalysed by aryl-alcohol dehydrogenase: EH197_01780.
  3-Methylbenzyl alcohol => 3-Methylbenzaldehyde. 3-Methylbenzyl alcohol + NAD+ <=> 3-Methylbenzaldehyde + NADH + H+ (R05347, EC 1.1.1.90). Catalysed by aryl-alcohol dehydrogenase: EH197_01780.
  Benzyl alcohol => Benzaldehyde. Benzyl alcohol + NAD+ <=> Benzaldehyde + NADH + H+ (R01763, EC 1.1.1.90). Catalysed by aryl-alcohol dehydrogenase: EH197_01780.
  2-Carboxy-2,5-dihydro-5-oxofuran-2-acetate => 2-Oxo-2,3-dihydrofuran-5-acetate. 2-Carboxy-2,5-dihydro-5-oxofuran-2-acetate <=> 2-Oxo-2,3-dihydrofuran-5-acetate + CO2 (R03470, EC 4.1.1.44). Catalysed by 4-carboxymuconolactone decarboxylase: EH197_01080, EH197_02690.
  2,3-Dihydroxytoluene => 2-Hydroxy-6-keto-2,4-heptadienoate. 2,3-Dihydroxytoluene + Oxygen <=> 2-Hydroxy-6-keto-2,4-heptadienoate (R04089, EC 1.13.11.2). Catalysed by catechol 2,3-dioxygenase: EH197_19555, EH197_22985.
  3-Vinylcatechol => 2-Hydroxy-6-oxoocta-2,4,7-trienoate. 3-Vinylcatechol + Oxygen <=> 2-Hydroxy-6-oxoocta-2,4,7-trienoate (R05404, EC 1.13.11.2). Catalysed by catechol 2,3-dioxygenase: EH197_19555, EH197_22985.
  1-Hydroxymethylnaphthalene => 1-Naphthaldehyde. 1-Hydroxymethylnaphthalene + NAD+ <=> 1-Naphthaldehyde + NADH + H+ (R06917, EC 1.1.1.1). Catalysed by acetaldehyde dehydrogenase / alcohol dehydrogenase: EH197_08365.
  (2-Naphthyl)methanol => 2-Naphthaldehyde. (2-Naphthyl)methanol + NAD+ <=> 2-Naphthaldehyde + NADH + H+ (R06927, EC 1.1.1.1). Catalysed by acetaldehyde dehydrogenase / alcohol dehydrogenase: EH197_08365.
